blankName (saracardoso/Metabolic_Models), a genome-scale metabolic model of Homo sapiens: subsystems with one or two reactions

1. MAR02288, EC 1.14.19.1
   H+ + heptadecanoyl-CoA + NADPH + O2 -> (10Z)-heptadecenoyl-CoA + 2 H2O + NADP+  (cytosol)
   Genes: SCD or SCD5 Closed in the default model.
2. MAR02289, EC 1.14.19.1
   H+ + heptadecanoyl-CoA + NADPH + O2 -> 9-heptadecenoyl-CoA + 2 H2O + NADP+  (cytosol)
   Genes: SCD or SCD5
Subsystem: Fatty acid desaturation (odd-chain)

1. MAR06397, EC 1.8.1.4
   H+ + lipoic acid + NADH -> dihydrolipoate + NAD+  (cytosol)
   Genes: DLD Closed in the default model.
Subsystem: Lipoic acid metabolism

1. MAR03056
   10 CoA + 10 H2O + 10 NAD+ + 10 O2 + tricosanoyl-CoA -> 10 acetyl-CoA + 10 H+ + 10 H2O2 + 10 NADH + propanoyl-CoA  (peroxisome)
   Evidence: PMID 16756494 Closed in the default model.
Subsystem: Beta oxidation of odd-chain fatty acids (peroxisomal)

1. Carbon-Dioxide:Ammonia Ligase (ADP-Forming, Carbamate-Phosphorylating), EC 6.3.4.16
   2 ATP + CO2 + H2O + NH4+ -> 2 ADP + carbamoyl-phosphate + 3 H+ + Pi  (mitochondria)
   Genes: CPS1
   Evidence: PMID 15897806, 175068, 2893372, 3886433, 4347313, 7248316 Closed in the default model.
2. RE0691C
   4-aminobutanal <-> 1-pyrroline + H2O  (cytosol)
   Evidence: PMID 10047787, 7040832
Subsystem: Urea cycle

1. RE2898C, EC 1.1.1.188
   monodehydroascorbate -> dehydroascorbic acid + H+  (cytosol)
   Evidence: PMID 11160563
Subsystem: Vitamin C metabolism

1. FAD Diphosphatase
   FAD + H2O -> AMP + 2 H+ + FMN  (extracellular)
   Genes: ENPP1 Closed in the default model.
Subsystem: Vitamin B2 metabolism

1. Lysosomal Acid Phosphorylase (CoA)
   H2O + CoA -> Pi + dephospho-CoA  (extracellular) Closed in the default model.
Subsystem: CoA catabolism

1. Benzoyl Coenzyme A Formation
   ATP + CoA + benzoate -> AMP + PPi + Benzoyl Coenzyme A  (mitochondria)
   Evidence: PMID 20849615, 23342949
2. Hippurate (Benzoylglycinate) Formation
   glycine + Benzoyl Coenzyme A -> CoA + H+ + hippurate  (mitochondria)
   Evidence: PMID 20849615, 23342949
Subsystem: Hippurate metabolism